Pseudomonas_aeruginosa_RSW1_SEED_model (liaochen1988/Source_code_for_Pseudomonas_Metabolomics_Paper): Amino sugar and nucleotide sugar metabolism
Organism: Pseudomonas aeruginosa
10 reactions and 10 genes.
The model file names no subsystems; reactions are grouped by the subsystem or pathway that their identifiers have in BiGG, VMH, KEGG or MetaCyc, so a group may be only a fragment of its pathway.

1. CDPglucose 4,6-hydro-lyase, EC 4.2.1.45
   CDP-glucose → H2O + CDP-4-dehydro-6-deoxy-D-glucose  (cytosol_0)
   Genes: fig|287.6644.peg.6027

2. N-Acetyl-D-glucosamine-6-phosphate amidohydrolase, EC 3.5.1.25
   H2O + N-Acetyl-D-glucosamine 6-phosphate ⇌ Acetate + D-Glucosamine phosphate  (cytosol_0)
   Genes: fig|287.6644.peg.1319

3. D glucosamine 6 phosphate aminohydrolase ketol isomerizing, EC 3.5.99.6
   H2O + D-Glucosamine phosphate → NH3 + D-fructose-6-phosphate  (cytosol_0)
   Genes: fig|287.6644.peg.1318

4. D-Glucosamine 1-phosphate 1,6-phosphomutase, EC 5.4.2.10
   D-Glucosamine1-phosphate ⇌ D-Glucosamine phosphate  (cytosol_0)
   Genes: fig|287.6644.peg.5659

5. N-Acetyl-D-glucosamine 6-phosphate 2-epimerase, EC 5.1.3.9
   N-Acetyl-D-glucosamine 6-phosphate ⇌ N-Acetylmannosamine 6-phosphate  (cytosol_0)
   Genes: fig|287.6644.peg.4564

6. UDP-N-acetylmuramate:NADP+ oxidoreductase, EC 1.1.1.158, 1.3.1.98
   NADP + UDP-MurNAc ⇌ NADPH + H+ + UDP-N-acetylglucosamine enolpyruvate  (cytosol_0)
   Genes: fig|287.6644.peg.2173

7. Phosphoenolpyruvate UDP N acetyl D glucosamine 1 carboxyvinyl transferase, EC 2.5.1.7
   UDP-N-acetylglucosamine + Phosphoenolpyruvate ⇌ Phosphate + UDP-N-acetylglucosamine enolpyruvate  (cytosol_0)
   Genes: fig|287.6644.peg.5328

8. Acetyl-CoA:D-glucosamine-1-phosphate N-acetyltransferase, EC 2.3.1.157
   Acetyl-CoA + D-Glucosamine1-phosphate → CoA + H+ + N-Acetyl-D-glucosamine1-phosphate  (cytosol_0)
   Genes: fig|287.6644.peg.6601 and fig|287.6644.peg.6601

9. UTP:N-acetyl-alpha-D-glucosamine-1-phosphate uridylyltransferase, EC 2.7.7.23
   UTP + N-Acetyl-D-glucosamine1-phosphate ⇌ PPi + UDP-N-acetylglucosamine  (cytosol_0)
   Genes: fig|287.6644.peg.6601 and fig|287.6644.peg.6601

10. UDP-N-acetyl-D-glucosamine 4-epimerase, EC 5.1.3.2, 5.1.3.7
   UDP-N-acetylglucosamine ⇌ UDP-N-acetyl-D-galactosamine  (cytosol_0)
   Genes: fig|287.6644.peg.1954 or fig|287.6644.peg.964

Genes: fig|287.6644.peg.6027, fig|287.6644.peg.1954, fig|287.6644.peg.964, fig|287.6644.peg.1319, fig|287.6644.peg.1318, fig|287.6644.peg.4564, fig|287.6644.peg.2173, fig|287.6644.peg.5328, fig|287.6644.peg.6601, fig|287.6644.peg.5659